A KEGG organism pathway
Organism: Vicia villosa (hairy vetch) (Eukaryotes > Plants > Eudicots > Pea family)
Derived from the reference map by orthology, which does not show that the pathway is active here.

Reactions:
- trans-Cinnamate => 4-Coumarate. trans-Cinnamate + [Reduced NADPH---hemoprotein reductase] + Oxygen <=> 4-Coumarate + [Oxidized NADPH---hemoprotein reductase] + H2O (R02253, EC 1.14.14.91). Catalysed by trans-cinnamate 4-monooxygenase: 131609836, 131620831.
- 6-Hydroxyhexanoic acid => Adipate semialdehyde. 6-Hydroxyhexanoic acid + NADP+ <=> Adipate semialdehyde + NADPH + H+ (R05231, EC 1.1.1.2). Catalysed by alcohol dehydrogenase (NADP+): 131601425, 131601426, 131606125, 131606355, 131609429, 131609509, 131609519, 131611828, 131611988, 131633636, 131633638, 131640420, 131641270.
- 1-Hydroxymethylnaphthalene => 1-Naphthaldehyde. 1-Hydroxymethylnaphthalene + NAD+ <=> 1-Naphthaldehyde + NADH + H+ (R06917, EC 1.1.1.1). Catalysed by S-(hydroxymethyl)glutathione dehydrogenase / alcohol dehydrogenase: 131610044, 131617873, 131622324, 131624745, 131628621, 131628939, 131628940, 131631288, 131631289, 131646570, 131646571, 131655992, 131660980, 131661725.
- (2-Naphthyl)methanol => 2-Naphthaldehyde. (2-Naphthyl)methanol + NAD+ <=> 2-Naphthaldehyde + NADH + H+ (R06927, EC 1.1.1.1). Catalysed by S-(hydroxymethyl)glutathione dehydrogenase / alcohol dehydrogenase: 131610044, 131617873, 131622324, 131624745, 131628621, 131628939, 131628940, 131631288, 131631289, 131646570, 131646571, 131655992, 131660980, 131661725.
- Cinnamoyl-CoA => p-Coumaroyl-CoA. Cinnamoyl-CoA + [Reduced NADPH---hemoprotein reductase] + Oxygen <=> p-Coumaroyl-CoA + [Oxidized NADPH---hemoprotein reductase] + H2O (R08815, EC 1.14.14.91). Catalysed by trans-cinnamate 4-monooxygenase: 131609836, 131620831.

Name of this pathway: Degradation of aromatic compounds - Vicia villosa (hairy vetch)
KEGG pathway vvo01220
Class: Pathway map

Microorganisms are known to be capable of degrading diverse chemical substances including man-made chemicals in the environment that are mostly aromatic compounds. This diagram illustrates combination patterns of reaction modules for biodegradation of aromatic compounds, consisting of three main types of ring dihydroxylation modules, followed by meta- or ortho-cleavage modules, together with an optional preprocessing module for converting methyl group to carboxyl group on the aromatic ring.
